568814.3 (emmamglass/PATHGENN): Glyoxylate and dicarboxylate metabolism
Organism: Streptococcus suis BM407
5 reactions and 8 genes.
The model file names no subsystems; reactions are grouped by the subsystem or pathway that their identifiers have in BiGG, VMH, KEGG or MetaCyc, so a group may be only a fragment of its pathway.
The model names genes by KEGG entries, such as ssb:SSUBM407_1400. These are probably homologs, not this organism's own genes.

1. Phosphoglycolate Phosphatase, Glyoxysomal, EC 3.1.3.18
   2-Phosphoglycolate + H2O => Glycolate + Phosphate  (cytosol)
   Genes: ssb:SSUBM407_1400 or str:Sterm_3061 or sage:EN72_04265

2. 2-Keto-4-Hydroxyglutaric Aldolase, EC 4.1.3.16, 4.1.3.42
   4-Hydroxy-2-oxoglutarate <=> Glyoxalate + Pyruvate  (cytosol)
   Genes: ssb:SSUBM407_0728 or ssb:SSUBM407_0782

3. CAT, EC 1.11.1.21, 1.11.1.6
   2 H2O2 => 2 H2O + O2  (cytosol)
   Genes: rsa:RSal33209_0845

4. Formyltetrahydrofolate Hydrolase, EC 3.5.1.10
   H2O + 10-Formyltetrahydrofolate <=> Formate + H+ + Tetrahydrofolate  (cytosol)
   Genes: hdl:HALDL1_14705

5. Aminomethyltransferase, EC 1.4.4.2, 1.8.1.4, 2.1.2.10
   Glycine + NAD + Tetrahydrofolate <=> NADH + CO2 + NH3 + 5-10-Methylenetetrahydrofolate  (cytosol)
   Genes: ssb:SSUBM407_1707

Genes: ssb:SSUBM407_1400, str:Sterm_3061, sage:EN72_04265, ssb:SSUBM407_1707, ssb:SSUBM407_0728, ssb:SSUBM407_0782, rsa:RSal33209_0845, hdl:HALDL1_14705